Cardiolipin Biosynthesis CL(13:0/i-13:0/14:0/15:0) (PW198674)

Organism: Homo sapiens
Category: Metabolic

Description:
Cardiolipin (CL) is an important component of the inner mitochondrial membrane where it constitutes about 20% of the total lipid composition. It is essential for the optimal function of numerous enzymes that are involved in mitochondrial energy metabolism (Wikipedia). Cardiolipin biosynthesis occurs mainly in the mitochondria, but there also exists an alternative synthesis route for CDP-diacylglycerol that takes place in the endoplasmic reticulum. This second route may supplement this pathway. All membrane-localized enzymes are coloured dark green in the image. First, dihydroxyacetone phosphate (or glycerone phosphate) from glycolysis is used by the cytosolic enzyme glycerol-3-phosphate dehydrogenase [NAD(+)] to synthesize sn-glycerol 3-phosphate. Second, the mitochondrial outer membrane enzyme glycerol-3-phosphate acyltransferase esterifies an acyl-group to the sn-1 position of sn-glycerol 3-phosphate to form 1-acyl-sn-glycerol 3-phosphate (lysophosphatidic acid or LPA). Third, the enzyme 1-acyl-sn-glycerol-3-phosphate acyltransferase converts LPA into phosphatidic acid (PA or 1,2-diacyl-sn-glycerol 3-phosphate) by esterifying an acyl-group to the sn-2 position of the glycerol backbone. PA is then transferred to the inner mitochondrial membrane to continue cardiolipin synthesis. Fourth, magnesium-dependent phosphatidate cytidylyltransferase catalyzes the conversion of PA into CDP-diacylglycerol. Fifth, CDP-diacylglycerol--glycerol-3-phosphate 3-phosphatidyltransferase synthesizes phosphatidylglycerophosphate (PGP). Sixth, phosphatidylglycerophosphatase and protein-tyrosine phosphatase dephosphorylates PGP to form phosphatidylglycerol (PG). Last, cardiolipin synthase catalyzes the synthesis of cardiolipin by transferring a phosphatidyl group from a second CDP-diacylglycerol to PG. It requires a divalent metal cation cofactor.

Reactions among these elements:
1. Dihydroxyacetone phosphate + NADH => Glycerol 3-phosphate + NAD; catalyst: Glycerol-3-phosphate dehydrogenase [NAD(+)], cytoplasmic (GPD1)

Proteins:
Glycerol-3-phosphate dehydrogenase [NAD(+)], cytoplasmic (GPD1, P21695); 1-Acyl-sn-glycerol-3-phosphate acyltransferase epsilon (AGPAT5, Q9NUQ2); Phosphatidate cytidylyltransferase 2 (CDS2, O95674); CDP-diacylglycerol--glycerol-3-phosphate 3-phosphatidyltransferase, mitochondrial (PGS1, Q32NB8); Phosphatidylglycerophosphatase and protein-tyrosine phosphatase 1 (PTPMT1, Q8WUK0); Cardiolipin synthase (CRLS1, Q9UJA2); Glycerol-3-phosphate acyltransferase

Genes in the diagram:
GPAM

Metabolites:
CDP-DG(14:0/15:0); Coenzyme A; Cytidine monophosphate; Cytidine triphosphate; Dihydroxyacetone phosphate; Glycerol 3-phosphate; Hydrogen Ion; Isotridecanoyl-CoA; NAD; NADH; PG(16:0/16:0); Phosphate; Pyrophosphate; Tridecanoyl-CoA; Water

References:
PMID 16678169, PMID 21173190, PMID 22409430, PMID 16460752